# Metabolic pathways - Burkholderia mallei NCTC 10229 (part 3 of 10)
KEGG pathway bml01100
Organism: Burkholderia mallei NCTC 10229 (Prokaryotes > Bacteria > Betaproteobacteria > Burkholderia)
Projected from a reference pathway through KEGG orthologs, so not all of it need apply to this organism.

Benzoate degradation, benzoate => catechol / methylbenzoate => methylcatechol (module M00551, complete in this genome):
3. New starting compound: Toluate <=> cis-1,2-Dihydroxy-4-methylcyclohexa-3,5-diene-1-carboxylate. Toluate + Oxygen + NADH + H+ <=> cis-1,2-Dihydroxy-4-methylcyclohexa-3,5-diene-1-carboxylate + NAD+ (R05290, EC 1.14.12.-). Catalysed by benzoate/toluate 1,2-dioxygenase subunit alpha: benA; benzoate/toluate 1,2-dioxygenase subunit beta: benB; benzoate/toluate 1,2-dioxygenase reductase component: benC.
4. cis-1,2-Dihydroxy-4-methylcyclohexa-3,5-diene-1-carboxylate <=> 4-Methylcatechol. cis-1,2-Dihydroxy-4-methylcyclohexa-3,5-diene-1-carboxylate + NAD+ <=> 4-Methylcatechol + CO2 + NADH + H+ (R05292, EC 1.3.1.67). Catalysed by dihydroxycyclohexadiene carboxylate dehydrogenase: benD.
5. New starting compound: o-Toluate <=> 1,2-Dihydroxy-6-methylcyclohexa-3,5-dienecarboxylate. o-Toluate + Oxygen + NADH + H+ <=> 1,2-Dihydroxy-6-methylcyclohexa-3,5-dienecarboxylate + NAD+ (R05428, EC 1.14.12.-). Catalysed by benzoate/toluate 1,2-dioxygenase subunit alpha: benA; benzoate/toluate 1,2-dioxygenase subunit beta: benB; benzoate/toluate 1,2-dioxygenase reductase component: benC.
6. 1,2-Dihydroxy-6-methylcyclohexa-3,5-dienecarboxylate <=> 2,3-Dihydroxytoluene. 1,2-Dihydroxy-6-methylcyclohexa-3,5-dienecarboxylate + NAD+ <=> 2,3-Dihydroxytoluene + NADH + CO2 + H+ (R05314, EC 1.3.1.68). Catalysed by dihydroxycyclohexadiene carboxylate dehydrogenase: benD.
7. New starting compound: m-Methylbenzoate <=> 1,6-Dihydroxy-5-methylcyclohexa-2,4-dienecarboxylate. m-Methylbenzoate + NADH + Oxygen + H+ <=> 1,6-Dihydroxy-5-methylcyclohexa-2,4-dienecarboxylate + NAD+ (R05665, EC 1.14.12.-). Catalysed by benzoate/toluate 1,2-dioxygenase subunit alpha: benA; benzoate/toluate 1,2-dioxygenase subunit beta: benB; benzoate/toluate 1,2-dioxygenase reductase component: benC.
8. 1,6-Dihydroxy-5-methylcyclohexa-2,4-dienecarboxylate <=> 2,3-Dihydroxytoluene. 1,6-Dihydroxy-5-methylcyclohexa-2,4-dienecarboxylate + NAD+ <=> 2,3-Dihydroxytoluene + CO2 + NADH + H+ (R05309, EC 1.3.1.-). Catalysed by dihydroxycyclohexadiene carboxylate dehydrogenase: benD.

Ubiquinone biosynthesis, O2-independent, prokaryotes, chorismate (+ polyprenyl-PP) => ubiquinol (module M00989, complete in this genome):
1. Chorismate <=> 4-Hydroxybenzoate. Reaction R01302 (BMA10229_A0858), as in step 1 of module M00117.
2. 4-Hydroxybenzoate + all-trans-Polyprenyl diphosphate <=> 4-Hydroxy-3-polyprenylbenzoate. Reaction R05000 (ubiA), as in step 2 of module M00117.
3. 4-Hydroxy-3-polyprenylbenzoate <=> 2-Polyprenylphenol. Reaction R04985 (ubiD, ubiX), as in step 3 of module M00117.
4. 2-Polyprenylphenol <=> 2-Polyprenyl-6-hydroxyphenol. 2-Polyprenylphenol + Prephenate + Acceptor <=> 2-Polyprenyl-6-hydroxyphenol + Phenylpyruvate + CO2 + Reduced acceptor (R13439, EC 1.97.1.15). Catalysed by 2-(all-trans-polyprenyl)phenol 6-hydroxylase (prephenate) UbiU: BMA10229_A2898; 2-(all-trans-polyprenyl)phenol 6-hydroxylase (prephenate) UbiV: BMA10229_A2899.
5. 2-Polyprenyl-6-hydroxyphenol <=> 2-Polyprenyl-6-methoxyphenol. Reaction R08769 (ubiG), as in step 5 of module M00117.
6. 2-Polyprenyl-6-methoxyphenol <=> 2-Methoxy-6-all-trans-polyprenyl-1,4-benzoquinol. 2-Polyprenyl-6-methoxyphenol + Prephenate + Acceptor <=> 2-Methoxy-6-all-trans-polyprenyl-1,4-benzoquinol + Phenylpyruvate + CO2 + Reduced acceptor (R13440, EC 1.97.1.15). Catalysed by 2-(all-trans-polyprenyl)phenol 6-hydroxylase (prephenate) UbiU: BMA10229_A2898; 2-(all-trans-polyprenyl)phenol 6-hydroxylase (prephenate) UbiV: BMA10229_A2899.
7. 2-Methoxy-6-all-trans-polyprenyl-1,4-benzoquinol <=> 5-Methoxy-2-methyl-3-(all-trans-polyprenyl)benzene-1,4-diol. Reaction R09737 (ubiE), as in step 7 of module M00117.
8. 5-Methoxy-2-methyl-3-(all-trans-polyprenyl)benzene-1,4-diol <=> 3-Demethylubiquinol. 5-Methoxy-2-methyl-3-(all-trans-polyprenyl)benzene-1,4-diol + Prephenate + Acceptor <=> 3-Demethylubiquinol + Phenylpyruvate + CO2 + Reduced acceptor (R13441, EC 1.97.1.15). Catalysed by 2-(all-trans-polyprenyl)phenol 6-hydroxylase (prephenate) UbiU: BMA10229_A2898; 2-(all-trans-polyprenyl)phenol 6-hydroxylase (prephenate) UbiV: BMA10229_A2899.
9. 3-Demethylubiquinol <=> Ubiquinol. Reaction R12657 (ubiG), as in step 9 of module M00117.

PreQ1 biosynthesis, GTP => 7-Aminomethyl-7-deazaguanine (module M00988, complete in this genome):
1. GTP <=> Formamidopyrimidine nucleoside triphosphate. Reaction R00428 (BMA10229_0331, folE, BMA10229_1706), as in step 1 of module M00126.
2. Formamidopyrimidine nucleoside triphosphate <=> 2,5-Diaminopyrimidine nucleoside triphosphate. Reaction R05046 (BMA10229_0331, folE, BMA10229_1706), as in step 2 of module M00126.
3. 2,5-Diaminopyrimidine nucleoside triphosphate <=> 2,5-Diamino-6-(5'-triphosphoryl-3',4'-trihydroxy-2'-oxopentyl)-amino-4-oxopyrimidine. Reaction R05048 (BMA10229_0331, folE, BMA10229_1706), as in step 3 of module M00126.
4. 2,5-Diamino-6-(5'-triphosphoryl-3',4'-trihydroxy-2'-oxopentyl)-amino-4-oxopyrimidine <=> 7,8-Dihydroneopterin 3'-triphosphate. Reaction R04639 (BMA10229_0331, folE, BMA10229_1706), as in step 4 of module M00126.
5. 7,8-Dihydroneopterin 3'-triphosphate <=> 6-Carboxy-5,6,7,8-tetrahydropterin. 7,8-Dihydroneopterin 3'-triphosphate + H2O <=> 6-Carboxy-5,6,7,8-tetrahydropterin + Acetaldehyde + Triphosphate (R09959, EC 4.1.2.50). Catalysed by 6-pyruvoyltetrahydropterin/6-carboxytetrahydropterin synthase: BMA10229_A2286.
6. 6-Carboxy-5,6,7,8-tetrahydropterin <=> 7-Carboxy-7-carbaguanine. 6-Carboxy-5,6,7,8-tetrahydropterin <=> 7-Carboxy-7-carbaguanine + Ammonia (R10002, EC 4.3.99.3). Catalysed by 7-carboxy-7-deazaguanine synthase: BMA10229_A2285.
7. 7-Carboxy-7-carbaguanine <=> 7-Cyano-7-carbaguanine. 2 ATP + Ammonia + 7-Carboxy-7-carbaguanine <=> 2 AMP + 2 Diphosphate + 7-Cyano-7-carbaguanine (R09978, EC 6.3.4.20). Catalysed by 7-cyano-7-deazaguanine synthase: BMA10229_A2284.
8. 7-Cyano-7-carbaguanine <=> 7-Aminomethyl-7-carbaguanine. 7-Aminomethyl-7-carbaguanine + 2 NADP+ <=> 7-Cyano-7-carbaguanine + 2 NADPH + 2 H+ (R07605, EC 1.7.1.13). Catalysed by 7-cyano-7-deazaguanine reductase: queF (BMA10229_A2311).

Shikimate pathway, phosphoenolpyruvate + erythrose-4P => chorismate (module M00022, complete in this genome):
1. Phosphoenolpyruvate + D-Erythrose 4-phosphate <=> 2-Dehydro-3-deoxy-D-arabino-heptonate 7-phosphate. Phosphoenolpyruvate + D-Erythrose 4-phosphate + H2O <=> 2-Dehydro-3-deoxy-D-arabino-heptonate 7-phosphate + Orthophosphate (R01826, EC 2.5.1.54). Catalysed by 3-deoxy-7-phosphoheptulonate synthase: BMA10229_0255, aroG (BMA10229_A1113).
2. 2-Dehydro-3-deoxy-D-arabino-heptonate 7-phosphate <=> 3-Dehydroquinate. 2-Dehydro-3-deoxy-D-arabino-heptonate 7-phosphate <=> 3-Dehydroquinate + Orthophosphate (R03083, EC 4.2.3.4). Catalysed by 3-dehydroquinate synthase: aroB (BMA10229_A1758).
3. 3-Dehydroquinate <=> 3-Dehydroshikimate. 3-Dehydroquinate <=> 3-Dehydroshikimate + H2O (R03084, EC 4.2.1.10). Catalysed by 3-dehydroquinate dehydratase II: aroQ-2 (BMA10229_2205), aroQ-1 (BMA10229_A1280).
4. 3-Dehydroshikimate <=> Shikimate. Shikimate + NADP+ <=> 3-Dehydroshikimate + NADPH + H+ (R02413, EC 1.1.1.25). Catalysed by shikimate dehydrogenase: aroE (BMA10229_A1274).
5. Shikimate <=> Shikimate 3-phosphate. ATP + Shikimate <=> ADP + Shikimate 3-phosphate (R02412, EC 2.7.1.71). Catalysed by shikimate kinase: aroK (BMA10229_A1757).
6. Shikimate 3-phosphate <=> 5-O-(1-Carboxyvinyl)-3-phosphoshikimate. Phosphoenolpyruvate + Shikimate 3-phosphate <=> Orthophosphate + 5-O-(1-Carboxyvinyl)-3-phosphoshikimate (R03460, EC 2.5.1.19). Catalysed by 3-phosphoshikimate 1-carboxyvinyltransferase: BMA10229_A0949, aroA (BMA10229_A2367), BMA10229_A2368.
7. 5-O-(1-Carboxyvinyl)-3-phosphoshikimate <=> Chorismate. 5-O-(1-Carboxyvinyl)-3-phosphoshikimate <=> Chorismate + Orthophosphate (R01714, EC 4.2.3.5). Catalysed by chorismate synthase: aroC (BMA10229_A0401).

UDP-MurNAc biosynthesis, Fru-6P => UDP-MurNAc (module M00995, complete in this genome):
1. D-Fructose 6-phosphate <=> D-Glucosamine 6-phosphate. L-Glutamine + D-Fructose 6-phosphate <=> L-Glutamate + D-Glucosamine 6-phosphate (R00768, EC 2.6.1.16). Catalysed by glutamine---fructose-6-phosphate transaminase (isomerizing): glmS-1 (BMA10229_A0636), BMA10229_A1448, glmS-2 (BMA10229_A2042).
2. D-Glucosamine 6-phosphate <=> alpha-D-Glucosamine 1-phosphate. alpha-D-Glucosamine 1-phosphate <=> D-Glucosamine 6-phosphate (R02060, EC 5.4.2.10). Catalysed by phosphoglucosamine mutase: glmM (BMA10229_A0578).
3. alpha-D-Glucosamine 1-phosphate <=> N-Acetyl-alpha-D-glucosamine 1-phosphate. Acetyl-CoA + alpha-D-Glucosamine 1-phosphate <=> CoA + N-Acetyl-alpha-D-glucosamine 1-phosphate (R05332, EC 2.3.1.157). Catalysed by bifunctional UDP-N-acetylglucosamine pyrophosphorylase / glucosamine-1-phosphate N-acetyltransferase: glmU (BMA10229_A2041).
4. N-Acetyl-alpha-D-glucosamine 1-phosphate <=> UDP-N-acetyl-alpha-D-glucosamine. UTP + N-Acetyl-alpha-D-glucosamine 1-phosphate <=> Diphosphate + UDP-N-acetyl-alpha-D-glucosamine (R00416, EC 2.7.7.23). Catalysed by bifunctional UDP-N-acetylglucosamine pyrophosphorylase / glucosamine-1-phosphate N-acetyltransferase: glmU.
5. UDP-N-acetyl-alpha-D-glucosamine <=> UDP-N-acetyl-3-(1-carboxyvinyl)-D-glucosamine. Phosphoenolpyruvate + UDP-N-acetyl-alpha-D-glucosamine <=> UDP-N-acetyl-3-(1-carboxyvinyl)-D-glucosamine + Orthophosphate (R00660, EC 2.5.1.7). Catalysed by UDP-N-acetylglucosamine 1-carboxyvinyltransferase: BMA10229_0480, murA (BMA10229_A1786).
6. UDP-N-acetyl-3-(1-carboxyvinyl)-D-glucosamine <=> UDP-N-acetylmuramate. UDP-N-acetylmuramate + NAD+ <=> UDP-N-acetyl-3-(1-carboxyvinyl)-D-glucosamine + NADH + H+ (R03191, EC 1.3.1.98). Catalysed by UDP-N-acetylmuramate dehydrogenase: murB (BMA10229_A2509). Alternatively: UDP-N-acetylmuramate + NADP+ <=> UDP-N-acetyl-3-(1-carboxyvinyl)-D-glucosamine + NADPH + H+ (R03192, EC 1.3.1.98). Catalysed by UDP-N-acetylmuramate dehydrogenase: murB.

Tryptophan biosynthesis, chorismate => tryptophan (module M00023, complete in this genome):
1. Chorismate <=> Anthranilate. Chorismate + Ammonia <=> Anthranilate + Pyruvate + H2O (R00985, EC 4.1.3.27). Catalysed by anthranilate synthase component I: trpE (BMA10229_0940); anthranilate synthase component II: trpG (BMA10229_0941). Alternatively: Chorismate + L-Glutamine <=> Anthranilate + Pyruvate + L-Glutamate (R00986, EC 4.1.3.27). Catalysed by anthranilate synthase component I: trpE; anthranilate synthase component II: trpG.
2. Anthranilate <=> N-(5-Phospho-D-ribosyl)anthranilate. N-(5-Phospho-D-ribosyl)anthranilate + Diphosphate <=> Anthranilate + 5-Phospho-alpha-D-ribose 1-diphosphate (R01073, EC 2.4.2.18). Catalysed by anthranilate phosphoribosyltransferase: trpD (BMA10229_0942).
3. N-(5-Phospho-D-ribosyl)anthranilate <=> 1-(2-Carboxyphenylamino)-1-deoxy-D-ribulose 5-phosphate (R03509, EC 5.3.1.24). Catalysed by phosphoribosylanthranilate isomerase: trpF (BMA10229_1856).
4. 1-(2-Carboxyphenylamino)-1-deoxy-D-ribulose 5-phosphate <=> Indoleglycerol phosphate. 1-(2-Carboxyphenylamino)-1-deoxy-D-ribulose 5-phosphate <=> Indoleglycerol phosphate + CO2 + H2O (R03508, EC 4.1.1.48). Catalysed by indole-3-glycerol phosphate synthase: trpC (BMA10229_0943).
5. Indoleglycerol phosphate <=> L-Tryptophan. L-Serine + Indoleglycerol phosphate <=> L-Tryptophan + D-Glyceraldehyde 3-phosphate + H2O (R02722, EC 4.2.1.20). Catalysed by tryptophan synthase alpha chain: trpA (BMA10229_1859); tryptophan synthase beta chain: trpB (BMA10229_1857).

Ornithine biosynthesis, glutamate => ornithine (module M00028, complete in this genome):
1. L-Glutamate <=> N-Acetyl-L-glutamate. Acetyl-CoA + L-Glutamate <=> CoA + N-Acetyl-L-glutamate (R00259, EC 2.3.1.1). Catalysed by glutamate N-acetyltransferase / amino-acid N-acetyltransferase: argJ (BMA10229_A1319); amino-acid N-acetyltransferase: argA (BMA10229_A3059).
2. N-Acetyl-L-glutamate <=> N-Acetyl-L-glutamate 5-phosphate. ATP + N-Acetyl-L-glutamate <=> ADP + N-Acetyl-L-glutamate 5-phosphate (R02649, EC 2.7.2.8). Catalysed by acetylglutamate kinase: argB (BMA10229_A2179).
3. N-Acetyl-L-glutamate 5-phosphate <=> N-Acetyl-L-glutamate 5-semialdehyde. N-Acetyl-L-glutamate 5-semialdehyde + Orthophosphate + NADP+ <=> N-Acetyl-L-glutamate 5-phosphate + NADPH + H+ (R03443, EC 1.2.1.38). Catalysed by N-acetyl-gamma-glutamyl-phosphate reductase: argC (BMA10229_A1965).
4. N-Acetyl-L-glutamate 5-semialdehyde <=> N-Acetylornithine. N-Acetylornithine + 2-Oxoglutarate <=> N-Acetyl-L-glutamate 5-semialdehyde + L-Glutamate (R02283, EC 2.6.1.11). Catalysed by acetylornithine/N-succinyldiaminopimelate aminotransferase: argD.
5. N-Acetylornithine <=> L-Ornithine. N-Acetylornithine + H2O <=> Acetate + L-Ornithine (R00669, EC 3.5.1.16). Catalysed by acetylornithine deacetylase: argE (BMA10229_A3317). Alternatively: N-Acetylornithine + L-Glutamate <=> L-Ornithine + N-Acetyl-L-glutamate (R02282, EC 2.3.1.35). Catalysed by glutamate N-acetyltransferase / amino-acid N-acetyltransferase: argJ.

Glyoxylate cycle (module M00012, complete in this genome):
1. Acetyl-CoA + Oxaloacetate <=> Citrate. Reaction R00351 (gltA, BMA10229_1164), as in step 1 of module M00009.
2. Citrate <=> cis-Aconitate. Reaction R01325 (acnA), as in step 2 of module M00009.
3. cis-Aconitate <=> Isocitrate. Reaction R01900 (acnA), as in step 2 of module M00009.
4. Isocitrate <=> Glyoxylate. Isocitrate <=> Succinate + Glyoxylate (R00479, EC 4.1.3.1). Catalysed by isocitrate/methylisocitrate lyase: aceA.
5. Acetyl-CoA + Glyoxylate <=> (S)-Malate. (S)-Malate + CoA <=> Acetyl-CoA + H2O + Glyoxylate (R00472, EC 2.3.3.9). Catalysed by malate synthase: aceB (BMA10229_A3220).
6. (S)-Malate <=> Oxaloacetate. Reaction R00342 (mdh), as in step 10 of module M00009.

Threonine biosynthesis, aspartate => homoserine => threonine (module M00018, complete in this genome):
1. L-Aspartate <=> 4-Phospho-L-aspartate. Reaction R00480 (BMA10229_A3161), as in step 1 of module M00016.
2. 4-Phospho-L-aspartate <=> L-Aspartate 4-semialdehyde. Reaction R02291 (asd), as in step 2 of module M00016.
3. L-Aspartate 4-semialdehyde <=> L-Homoserine. L-Homoserine + NAD+ <=> L-Aspartate 4-semialdehyde + NADH + H+ (R01773, EC 1.1.1.3). Catalysed by homoserine dehydrogenase: hom (BMA10229_A0022). Alternatively: L-Homoserine + NADP+ <=> L-Aspartate 4-semialdehyde + NADPH + H+ (R01775, EC 1.1.1.3). Catalysed by homoserine dehydrogenase: hom.
4. L-Homoserine <=> O-Phospho-L-homoserine. ATP + L-Homoserine <=> ADP + O-Phospho-L-homoserine (R01771, EC 2.7.1.39). Catalysed by homoserine kinase type II: thrB (BMA10229_1681).
5. O-Phospho-L-homoserine <=> L-Threonine. O-Phospho-L-homoserine + H2O <=> L-Threonine + Orthophosphate (R01466, EC 4.2.3.1). Catalysed by threonine synthase: thrC (BMA10229_A0023).

Pyrimidine deoxyribonucleotide biosynthesis, UDP => dTTP (module M00938, complete in this genome):
1. UDP <=> dUDP. Reaction R02018 (BMA10229_1336, nrdA, nrdB), as in step 7 of module M00053.
2. dUDP <=> dUTP. Reaction R02331 (ndk), as in step 8 of module M00053.
3. dUTP <=> dUMP. dUTP + H2O <=> dUMP + Diphosphate (R02100, EC 3.6.1.23). Catalysed by dUTP diphosphatase: dut (BMA10229_A1036).
4. dUMP <=> dTMP. dUMP + 5,10-Methylenetetrahydrofolate <=> Dihydrofolate + dTMP (R02101, EC 2.1.1.45). Catalysed by thymidylate synthase: thyA (BMA10229_A0897).
5. dTMP <=> dTDP. ATP + dTMP <=> ADP + dTDP (R02094, EC 2.7.4.9). Catalysed by dTMP kinase: tmk (BMA10229_A3388).
6. dTDP <=> dTTP. ATP + dTDP <=> ADP + dTTP (R02093, EC 2.7.4.6). Catalysed by nucleoside-diphosphate kinase: ndk.

Adenine ribonucleotide degradation, AMP => Urate (module M00958, complete in this genome):
1. AMP <=> IMP. Reaction R00181. No gene is listed for this step.
2. IMP <=> Inosine. IMP + H2O <=> Inosine + Orthophosphate (R01126, EC 3.1.3.5). Catalysed by 5'/3'-nucleotidase: surE (BMA10229_A0050).
3. From the substrate of step 1: AMP <=> Adenosine. AMP + H2O <=> Adenosine + Orthophosphate (R00183, EC 3.1.3.5). Catalysed by 5'/3'-nucleotidase: surE.
4. Adenosine <=> Inosine. Adenosine + H2O <=> Inosine + Ammonia (R01560, EC 3.5.4.4). Catalysed by purine-nucleoside/S-methyl-5'-thioadenosine phosphorylase / adenosine deaminase: BMA10229_A0084.
5. Inosine <=> Hypoxanthine. Inosine + Orthophosphate <=> Hypoxanthine + alpha-D-Ribose 1-phosphate (R01863, EC 2.4.2.1). Catalysed by purine-nucleoside/S-methyl-5'-thioadenosine phosphorylase / adenosine deaminase: BMA10229_A0084.
6. Hypoxanthine <=> Xanthine. Hypoxanthine + NAD+ + H2O <=> Xanthine + NADH + H+ (R01768, EC 1.17.1.4). Catalysed by xanthine dehydrogenase small subunit: xdhA (BMA10229_A2705); xanthine dehydrogenase large subunit: BMA10229_A2706.
7. Xanthine <=> Urate. Xanthine + NAD+ + H2O <=> Urate + NADH + H+ (R02103, EC 1.17.1.4). Catalysed by xanthine dehydrogenase small subunit: xdhA; xanthine dehydrogenase large subunit: BMA10229_A2706.

Guanine ribonucleotide biosynthesis, IMP => GDP,GTP (module M00050, complete in this genome):
1. IMP <=> Xanthosine 5'-phosphate. IMP + NAD+ + H2O <=> Xanthosine 5'-phosphate + NADH + H+ (R01130, EC 1.1.1.205). Catalysed by IMP dehydrogenase: guaB (BMA10229_A3287).
2. Xanthosine 5'-phosphate <=> GMP. ATP + Xanthosine 5'-phosphate + Ammonia <=> AMP + Diphosphate + GMP (R01230, EC 6.3.5.2). Catalysed by GMP synthase (glutamine-hydrolysing): BMA10229_A1623, guaA (BMA10229_A3290). Alternatively: ATP + Xanthosine 5'-phosphate + L-Glutamine + H2O <=> AMP + Diphosphate + GMP + L-Glutamate (R01231, EC 6.3.5.2). Catalysed by GMP synthase (glutamine-hydrolysing): BMA10229_A1623, guaA.
3. GMP <=> GDP. ATP + GMP <=> ADP + GDP (R00332, EC 2.7.4.8). Catalysed by guanylate kinase: gmk (BMA10229_A2648).
4. GDP <=> GTP. ATP + GDP <=> ADP + GTP (R00330, EC 2.7.4.6). Catalysed by nucleoside-diphosphate kinase: ndk.

Pyrimidine ribonucleotide biosynthesis, UMP => UDP/UTP,CDP/CTP (module M00052, complete in this genome):
1. UMP <=> UDP. ATP + UMP <=> ADP + UDP (R00158, EC 2.7.4.22). Catalysed by uridylate kinase: pyrH (BMA10229_A3257).
2. UDP <=> UTP. ATP + UDP <=> ADP + UTP (R00156, EC 2.7.4.6). Catalysed by nucleoside-diphosphate kinase: ndk.
3. UTP <=> CTP. ATP + UTP + Ammonia <=> ADP + Orthophosphate + CTP (R00571, EC 6.3.4.2). Catalysed by CTP synthase: pyrG (BMA10229_A3123). Alternatively: ATP + UTP + L-Glutamine + H2O <=> ADP + Orthophosphate + CTP + L-Glutamate (R00573, EC 6.3.4.2). Catalysed by CTP synthase: pyrG.
4. CTP <=> CDP. ATP + CDP <=> ADP + CTP (R00570, EC 2.7.4.6). Catalysed by nucleoside-diphosphate kinase: ndk.

ADP-LDmanHep biosynthesis, sedoheptulose-7P => ADP-LDmanHep (module M00064, complete in this genome):
1. Sedoheptulose 7-phosphate <=> D-glycero-beta-D-manno-Heptose 7-phosphate (R05645, EC 5.3.1.28). Catalysed by D-sedoheptulose 7-phosphate isomerase: gmhA (BMA10229_A1067), diaA (BMA10229_A1743).
2. D-glycero-beta-D-manno-Heptose 7-phosphate <=> D-glycero-beta-D-manno-Heptose 1,7-bisphosphate. ATP + D-glycero-beta-D-manno-Heptose 7-phosphate <=> ADP + D-glycero-beta-D-manno-Heptose 1,7-bisphosphate (R05646, EC 2.7.1.167). Catalysed by D-glycero-beta-D-manno-heptose-7-phosphate kinase: rfaE_1 (BMA10229_A0941).
3. D-glycero-beta-D-manno-Heptose 1,7-bisphosphate <=> D-glycero-beta-D-manno-Heptose 1-phosphate. D-glycero-beta-D-manno-Heptose 1,7-bisphosphate + H2O <=> D-glycero-beta-D-manno-Heptose 1-phosphate + Orthophosphate (R05647, EC 3.1.3.82). Catalysed by D-glycero-D-manno-heptose 1,7-bisphosphate phosphatase: wcbN (BMA10229_A1065), BMA10229_A2349.
4. D-glycero-beta-D-manno-Heptose 1-phosphate <=> ADP-D-glycero-beta-D-manno-heptose. ATP + D-glycero-beta-D-manno-Heptose 1-phosphate <=> Diphosphate + ADP-D-glycero-beta-D-manno-heptose (R05644, EC 2.7.7.70). Catalysed by D-glycero-beta-D-manno-heptose 1-phosphate adenylyltransferase: rfaE_2 (BMA10229_A1355).
5. ADP-D-glycero-beta-D-manno-heptose <=> ADP-L-glycero-beta-D-manno-heptose (R05176, EC 5.1.3.20). Catalysed by ADP-L-glycero-D-manno-heptose 6-epimerase: rfaD (BMA10229_A0940).

Tyrosine degradation, tyrosine => homogentisate (module M00044, complete in this genome):
1. L-Tyrosine <=> 3-(4-Hydroxyphenyl)pyruvate. L-Tyrosine + 2-Oxoglutarate <=> 3-(4-Hydroxyphenyl)pyruvate + L-Glutamate (R00734, EC 2.6.1.57, 2.6.1.9). Catalysed by histidinol-phosphate aminotransferase: hisC-2, hisC-1; aromatic-amino-acid transaminase: tyrB-2 (BMA10229_0016), tyrB-1 (BMA10229_0798).
2. 3-(4-Hydroxyphenyl)pyruvate <=> Homogentisate. 3-(4-Hydroxyphenyl)pyruvate + Oxygen <=> Homogentisate + CO2 (R02521, EC 1.13.11.27). Catalysed by 4-hydroxyphenylpyruvate dioxygenase: hppD (BMA10229_A1975).
3. Homogentisate <=> 4-Maleylacetoacetate. Homogentisate + Oxygen <=> 4-Maleylacetoacetate (R02519, EC 1.13.11.5). Catalysed by homogentisate 1,2-dioxygenase: hmgA (BMA10229_A2688).
4. 4-Maleylacetoacetate <=> 4-Fumarylacetoacetate (R03181, EC 5.2.1.2). Catalysed by maleylacetoacetate isomerase: maiA (BMA10229_A1492).
5. 4-Fumarylacetoacetate <=> Acetoacetate + Fumarate. Acetoacetate + Fumarate <=> 4-Fumarylacetoacetate + H2O (R01364, EC 3.7.1.2). Catalysed by fumarylacetoacetase: fahA (BMA10229_A2689); fumarylacetoacetate (FAA) hydrolase: BMA10229_A1349.

Histidine degradation, histidine => N-formiminoglutamate => glutamate (module M00045, complete in this genome):
1. L-Histidine <=> Urocanate. L-Histidine <=> Urocanate + Ammonia (R01168, EC 4.3.1.3). Catalysed by histidine ammonia-lyase: hutH (BMA10229_A2919).
2. Urocanate <=> 4-Imidazolone-5-propanoate. 4-Imidazolone-5-propanoate <=> Urocanate + H2O (R02914, EC 4.2.1.49). Catalysed by urocanate hydratase: hutU (BMA10229_A2921).
3. 4-Imidazolone-5-propanoate <=> N-Formimino-L-glutamate. 4-Imidazolone-5-propanoate + H2O <=> N-Formimino-L-glutamate (R02288, EC 3.5.2.7). Catalysed by imidazolonepropionase: hutI (BMA10229_A2923).
4. N-Formimino-L-glutamate <=> N-Formyl-L-glutamate. N-Formimino-L-glutamate + H2O <=> N-Formyl-L-glutamate + Ammonia (R02286, EC 3.5.3.13). Catalysed by formimidoylglutamate deiminase: hutF (BMA10229_A2924).
5. N-Formyl-L-glutamate <=> L-Glutamate. N-Formyl-L-glutamate + H2O <=> Formate + L-Glutamate (R00525, EC 3.5.1.68). Catalysed by N-formylglutamate deformylase: hutG (BMA10229_A2925).

Pantothenate biosynthesis, valine/L-aspartate => pantothenate (module M00119, complete in this genome):
1. L-Valine <=> 3-Methyl-2-oxobutanoic acid. Reaction R01214 (ilvE), as in step 5 of module M00019.
2. 3-Methyl-2-oxobutanoic acid <=> 2-Dehydropantoate. 5,10-Methylenetetrahydrofolate + 3-Methyl-2-oxobutanoic acid + H2O <=> Tetrahydrofolate + 2-Dehydropantoate (R01226, EC 2.1.2.11). Catalysed by 3-methyl-2-oxobutanoate hydroxymethyltransferase: panB (BMA10229_A1095).
3. 2-Dehydropantoate <=> (R)-Pantoate. (R)-Pantoate + NADP+ <=> 2-Dehydropantoate + NADPH + H+ (R02472, EC 1.1.1.169). Catalysed by 2-dehydropantoate 2-reductase: panE_1 (BMA10229_A2482), panE_2 (BMA10229_A3341).
4. New starting compound: L-Aspartate <=> beta-Alanine. L-Aspartate <=> beta-Alanine + CO2 (R00489, EC 4.1.1.11). Catalysed by aspartate 1-decarboxylase: panD (BMA10229_A2974).
5. (R)-Pantoate + beta-Alanine <=> Pantothenate. ATP + (R)-Pantoate + beta-Alanine <=> AMP + Diphosphate + Pantothenate (R02473, EC 6.3.2.1). Catalysed by pantoate--beta-alanine ligase: panC (BMA10229_A2975).

Coenzyme A biosynthesis, pantothenate => CoA (module M00120, complete in this genome):
1. Pantothenate <=> D-4'-Phosphopantothenate. ATP + Pantothenate <=> ADP + D-4'-Phosphopantothenate (R03018, EC 2.7.1.33). Catalysed by type III pantothenate kinase: BMA10229_A1357.
2. D-4'-Phosphopantothenate <=> (R)-4'-Phosphopantothenoyl-L-cysteine. CTP + D-4'-Phosphopantothenate + L-Cysteine <=> CMP + Diphosphate + (R)-4'-Phosphopantothenoyl-L-cysteine (R04231, EC 6.3.2.5). Catalysed by phosphopantothenoylcysteine decarboxylase / phosphopantothenate---cysteine ligase: coaBC (BMA10229_A1035).
3. (R)-4'-Phosphopantothenoyl-L-cysteine <=> Pantetheine 4'-phosphate. (R)-4'-Phosphopantothenoyl-L-cysteine <=> Pantetheine 4'-phosphate + CO2 (R03269, EC 4.1.1.36). Catalysed by phosphopantothenoylcysteine decarboxylase / phosphopantothenate---cysteine ligase: coaBC.
4. Pantetheine 4'-phosphate <=> Dephospho-CoA. ATP + Pantetheine 4'-phosphate <=> Diphosphate + Dephospho-CoA (R03035, EC 2.7.7.3). Catalysed by pantetheine-phosphate adenylyltransferase: coaD (BMA10229_A1497).
5. Dephospho-CoA <=> CoA. ATP + Dephospho-CoA <=> ADP + CoA (R00130, EC 2.7.1.24). Catalysed by dephospho-CoA kinase: coaE (BMA10229_A1314).

Biotin biosynthesis, pimeloyl-ACP/CoA => biotin (module M00123, complete in this genome):
1. Pimeloyl-[acyl-carrier protein] <=> 8-Amino-7-oxononanoate. Pimeloyl-[acyl-carrier protein] + L-Alanine <=> 8-Amino-7-oxononanoate + Acyl-carrier protein + CO2 (R10124, EC 2.3.1.47). Catalysed by 8-amino-7-oxononanoate synthase: BMA10229_A1059, bioF (BMA10229_A2015).
2. New starting compound: Pimeloyl-CoA <=> 8-Amino-7-oxononanoate. Pimeloyl-CoA + L-Alanine <=> 8-Amino-7-oxononanoate + CoA + CO2 (R03210, EC 2.3.1.47). Catalysed by 8-amino-7-oxononanoate synthase: BMA10229_A1059, bioF.
3. 8-Amino-7-oxononanoate <=> 7,8-Diaminononanoate. S-Adenosyl-L-methionine + 8-Amino-7-oxononanoate <=> S-Adenosyl-4-methylthio-2-oxobutanoate + 7,8-Diaminononanoate (R03231, EC 2.6.1.62). Catalysed by adenosylmethionine---8-amino-7-oxononanoate aminotransferase: bioA (BMA10229_A2014).
4. 7,8-Diaminononanoate <=> Dethiobiotin. ATP + 7,8-Diaminononanoate + CO2 <=> ADP + Orthophosphate + Dethiobiotin (R03182, EC 6.3.3.3). Catalysed by dethiobiotin synthetase: bioD (BMA10229_A2016).
5. Dethiobiotin <=> Biotin. Dethiobiotin + Sulfur donor + 2 S-Adenosyl-L-methionine + 2 e- + 2 H+ <=> Biotin + 2 L-Methionine + 2 5'-Deoxyadenosine (R01078, EC 2.8.1.6). Catalysed by biotin synthase: bioB (BMA10229_A2017).

Homoprotocatechuate degradation, homoprotocatechuate => 2-oxohept-3-enedioate (module M00533, complete in this genome):
1. 3,4-Dihydroxyphenylacetate <=> 2-Hydroxy-5-carboxymethylmuconate semialdehyde. 3,4-Dihydroxyphenylacetate + Oxygen <=> 2-Hydroxy-5-carboxymethylmuconate semialdehyde (R03303, EC 1.13.11.15). Catalysed by 3,4-dihydroxyphenylacetate 2,3-dioxygenase: hpaD (BMA10229_0103).
2. 2-Hydroxy-5-carboxymethylmuconate semialdehyde <=> 5-Carboxymethyl-2-hydroxymuconate. 2-Hydroxy-5-carboxymethylmuconate semialdehyde + NAD+ + H2O <=> 5-Carboxymethyl-2-hydroxymuconate + NADH + H+ (R04418, EC 1.2.1.60). Catalysed by 5-carboxymethyl-2-hydroxymuconic-semialdehyde dehydrogenase: hpaE (BMA10229_0102).
3. 5-Carboxymethyl-2-hydroxymuconate <=> 5-Carboxy-2-oxohept-3-enedioate (R04379, EC 5.3.3.10). Catalysed by 5-carboxymethyl-2-hydroxymuconate isomerase: hpaF (BMA10229_0104).
4. 5-Carboxy-2-oxohept-3-enedioate <=> 2-Hydroxyhepta-2,4-dienedioate. 5-Carboxy-2-oxohept-3-enedioate <=> 2-Hydroxyhepta-2,4-dienedioate + CO2 (R04380, EC 4.1.1.68). Catalysed by 5-oxopent-3-ene-1,2,5-tricarboxylate decarboxylase / 2-hydroxyhepta-2,4-diene-1,7-dioate isomerase: BMA10229_0100, BMA10229_0101.
5. 2-Hydroxyhepta-2,4-dienedioate <=> 2-Oxohept-3-enedioate. 2-Oxohept-3-enedioate <=> 2-Hydroxyhepta-2,4-dienedioate (R04134, EC 5.3.3.-). Catalysed by 5-oxopent-3-ene-1,2,5-tricarboxylate decarboxylase / 2-hydroxyhepta-2,4-diene-1,7-dioate isomerase: BMA10229_0100, BMA10229_0101.

Galactonate degradation, De Ley-Doudoroff pathway, galactonate => glycerate-3P (module M00552, complete in this genome):
1. D-Galactonate <=> 2-Dehydro-3-deoxy-D-galactonate. D-Galactonate <=> 2-Dehydro-3-deoxy-D-galactonate + H2O (R03033, EC 4.2.1.6). Catalysed by galactonate dehydratase: BMA10229_A2383.
2. 2-Dehydro-3-deoxy-D-galactonate <=> 2-Dehydro-3-deoxy-6-phospho-D-galactonate. ATP + 2-Dehydro-3-deoxy-D-galactonate <=> ADP + 2-Dehydro-3-deoxy-6-phospho-D-galactonate (R03387, EC 2.7.1.58). Catalysed by 2-dehydro-3-deoxygalactonokinase: dgoK (BMA10229_A1269).
3. 2-Dehydro-3-deoxy-6-phospho-D-galactonate <=> D-Glyceraldehyde 3-phosphate. 2-Dehydro-3-deoxy-6-phospho-D-galactonate <=> Pyruvate + D-Glyceraldehyde 3-phosphate (R01064, EC 4.1.2.21). Catalysed by 2-dehydro-3-deoxyphosphogalactonate aldolase: BMA10229_A1268.
4. D-Glyceraldehyde 3-phosphate <=> 3-Phospho-D-glyceroyl phosphate. Reaction R01061 (gap), as in step 5 of module M00003.
5. 3-Phospho-D-glyceroyl phosphate <=> 3-Phospho-D-glycerate. Reaction R01512 (pgk), as in step 4 of module M00003.

Molybdenum cofactor biosynthesis, GTP => molybdenum cofactor (module M00880, complete in this genome):
1. GTP <=> (8S)-3',8-Cyclo-7,8-dihydroguanosine 5'-triphosphate. GTP + S-Adenosyl-L-methionine + Reduced acceptor <=> (8S)-3',8-Cyclo-7,8-dihydroguanosine 5'-triphosphate + 5'-Deoxyadenosine + L-Methionine + Acceptor (R09394, EC 4.1.99.22). Catalysed by GTP 3',8-cyclase: moaA (BMA10229_A2790).
2. (8S)-3',8-Cyclo-7,8-dihydroguanosine 5'-triphosphate <=> Precursor Z. (8S)-3',8-Cyclo-7,8-dihydroguanosine 5'-triphosphate + H2O <=> Precursor Z + Diphosphate (R11372, EC 4.6.1.17). Catalysed by cyclic pyranopterin monophosphate synthase: moaC (BMA10229_A2413).
3. Precursor Z <=> Molybdopterin. Precursor Z + 2 Thiocarboxy-[sulfur-carrier protein] <=> Molybdopterin + 2 Sulfur-carrier protein (R09395, EC 2.8.1.12). Catalysed by molybdopterin synthase catalytic subunit: moaE (BMA10229_A0026).
4. Molybdopterin <=> Adenylated molybdopterin. ATP + Molybdopterin <=> Diphosphate + Adenylated molybdopterin (R09726, EC 2.7.7.75). Catalysed by molybdopterin adenylyltransferase: mog (BMA10229_A0907).
